Lipopolysaccharide Biosynthesis / Recycling in Pseudomonas putida KT2440
Subsystem of simplified_wt_putida (SBGlab/PET2PHA), a genome-scale metabolic model of Pseudomonas putida KT2440. It holds 9 reactions and 8 genes.
The model file names no subsystems; reactions are grouped by the subsystem or pathway that their identifiers have in BiGG, VMH, KEGG or MetaCyc, so a group may be only a fragment of its pathway.

1. ADP D glycero D manno heptose epimerase, EC 5.1.3.20
   ADP D glycero D manno heptose -> ADP L glycero D manno heptose  (cytosol)
   Genes: PP_0501

2. 3 deoxy D manno octulosonic acid 8 phosphate synthase, EC 2.5.1.55
   H2O + D Arabinose 5 phosphate + Phosphoenolpyruvate -> Phosphate + 3 Deoxy D manno octulosonate 8 phosphate  (cytosol)
   Genes: PP_1611 or PP_1807

3. 3 deoxy manno octulosonate 8 phosphatase, EC 3.1.3.45
   H2O + 3 Deoxy D manno octulosonate 8 phosphate -> Phosphate + 3 Deoxy D manno 2 octulosonate  (cytosol)
   Genes: PP_0956

4. 3 deoxy manno octulosonate cytidylyltransferase, EC 2.7.7.38
   CTP + 3 Deoxy D manno 2 octulosonate -> Diphosphate + CMP 3 deoxy D manno octulosonate  (cytosol)
   Genes: PP_1902

5. sedoheptulose 7 phosphate isomerase, EC 5.3.1.28
   Sedoheptulose 7 phosphate -> D Glycero D manno heptose 7 phosphate  (cytosol)
   Genes: PP_1323

6. D glycero D manno heptose 7 phosphate kinase
   ATP + D Glycero D manno heptose 7 phosphate -> ADP + H + D Glycero D manno heptose 1 7 bisphosphate  (cytosol)
   Genes: PP_4934

7. D glycero D manno heptose 1 7 bisphosphate phosphatase
   H2O + D Glycero D manno heptose 1 7 bisphosphate -> Phosphate + D Glycero D manno heptose 1 phosphate  (cytosol)
   Genes: PP_0059

8. D glycero D manno hepose 1 phosphate adenyltransferase, EC 2.7.7.70
   ATP + H + D Glycero D manno heptose 1 phosphate -> Diphosphate + ADP D glycero D manno heptose  (cytosol)
   Genes: PP_4934

9. undecaprenyl phosphate transport cytoplasm to periplasm
   Undecaprenyl_phosphate [periplasm] -> Undecaprenyl_phosphate [cytosol]